Cell wall biosynthesis in Cutibacterium acnes HL053PA2
Subsystem of AGORA2 Cutibacterium acnes HL053PA2, a genome-scale metabolic model of Cutibacterium acnes HL053PA2, version 2.01. It holds 52 reactions and 28 genes.

reaction | equation | compartment | EC | gene rule | PMID
ADDGAL: dTDP-4-amino-4,6-dideoxy-D-glucose ammonia-lyase(dTDP-3-oxo-4,6-dideoxy-D-glucose-forming) | dTDP-4-amino-4,6-dideoxy-D-galactose <-> dTDP-3-oxo-4,6-dideoxy-D-glucose + Ammonium | cytosol | - | HMPREF9565_RS08355 or HMPREF9565_RS12655 | -
CDPEAS: R07384 | CMP + 2 H+ + Plasmenylethanolamine <-> 1-Alkenyl-2-acylglycerol + CDP-ethanolamine(1-) | cytosol | - | WP_002513927.1 or HMPREF9565_RS01870 | -
CDPGLYCGPT: CDP-glycerol polyglycerophosphate glycerophosphotransferase | N-Acetyl-beta-D-mannosaminyl-1,4-N-acetyl-D- glucosaminyldiphosphoundecaprenol + 45 CDPglycerol <-> 45 CMP + 45 H+ + Prenol-45n teichoic acid | cytosol | - | - | -
ALAPGPL: D-alanine-polyphosphoribitol ligase | 45 D-alanine + 45 ATP + Prenol-45n teichoic acid -> 45 AMP + 45 H2O + 45 Diphosphate + Prenol-45n teichoic acid-alanine substituted | cytosol | - | - | -
TECAAE: Teichoic acid D-alanine substituted export | Peptidoglycan polymer (n-1 subunits) + Prenol-45n teichoic acid-alanine substituted <-> glycerol teichoic acid (n=45), linked, D-ala substituted + Undecaprenyl phosphate | cytosol | - | - | -
ACGAMT: UDP-N-acetylglucosamine:undecaprenylphosphate N-acetylglucosamine -1-phosphate transferase | UDP-N-acetyl-alpha-D-glucosamine(2-) + Undecaprenyl phosphate -> UMP + Undecaprenyl diphospho N-acetyl-glucosamine | cytosol | 2.7.8.33 | HMPREF9565_RS04190 | -
TECA4S: Minor teichoic acid synthesis (n=30) | H2O + 30 UDP-N-acetyl-D-galactosamine(2-) + 30 UDPglucose <-> minor teichoic acid (acetylgalactosamine glucose phosphate, n=30) + 30 UDP + 30 UMP | cytosol | - | - | -
PAPPT2: phospho-N-acetylmuramoyl-pentapeptide-transferase (gamma-glutamate) | UDP-N-acetylmuramoyl-L-alanyl-gamma-D-glutamyl-L-lysyl-D-alanyl-D-alanine + Undecaprenyl phosphate -> Undecaprenyl-diphospho-N-acetylmuramoyl-L-alanyl-gamma-D-glutamyl-L-lysyl-D-alanyl-D-alanine + UMP | cytosol | 2.7.8.13 | HMPREF9565_RS01870 or WP_002513927.1 | -
UAGPT2: UDP-N-acetylglucosamine-N-acetylmuramyl-(pentapeptide)pyrophosphoryl-undecaprenol N-acetylglucosamine transferase | Undecaprenyl-diphospho-N-acetylmuramoyl-L-alanyl-gamma-D-glutamyl-L-lysyl-D-alanyl-D-alanine + UDP-N-acetyl-alpha-D-glucosamine(2-) -> H+ + Undecaprenyl-diphospho-N-acetylmuramoyl-(N-acetylglucosamine)-L-alanyl-gamma-D-glutamyl-L-lysyl-D-alanyl-D-alanine + UDP | cytosol | 2.4.1.227 | (WP_002515244.1 or HMPREF9565_RS01885) or WP_002526305.1 | -
GLNSP2: glutamine synthetase (uaaGgla) | ATP + Ammonium + Undecaprenyl-diphospho-N-acetylmuramoyl-(N-acetylglucosamine)-L-alanyl-gamma-D-glutamyl-L-lysyl-D-alanyl-D-alanine -> ADP + H+ + phosphate + Undecaprenyl-diphospho-N-acetylmuramoyl-(N-acetylglucosamine)-L-alanyl-D-isoglutaminyl-L-lysyl-D-alanyl-D-alanine | cytosol | 6.3.1.2 | HMPREF9565_RS01430 or HMPREF9565_RS01465 | -
PAPPT3: phospho-N-acetylmuramoyl-pentapeptide-transferase (meso-2,6-diaminopimelate) | Undecaprenyl phosphate + UDP-N-acetylmuramoyl-L-alanyl-D-glutamyl-meso-2,6-diaminopimeloyl-D-alanyl-D-alanine -> Undecaprenyl-diphospho-N-acetylmuramoyl-L-alanyl-D-glutamyl-meso-2,6-diaminopimeloyl-D-alanyl-D-alanine + UMP | cytosol | 2.7.8.13 | WP_002513927.1 or HMPREF9565_RS01870 | -
UAGPT3: UDP-N-acetylglucosamine-N-acetylmuramyl-(pentapeptide)pyrophosphoryl-undecaprenol N-acetylglucosamine transferase | UDP-N-acetyl-alpha-D-glucosamine(2-) + Undecaprenyl-diphospho-N-acetylmuramoyl-L-alanyl-D-glutamyl-meso-2,6-diaminopimeloyl-D-alanyl-D-alanine -> H+ + Undecaprenyl-diphospho-N-acetylmuramoyl-(N-acetylglucosamine)-L-ala-D-glu-meso-2,6-diaminopimeloyl-D-ala-D-ala + UDP | cytosol | 2.4.1.227 | (WP_002515244.1 or HMPREF9565_RS01885) or WP_002526305.1 | -
GLNSP3: glutamine synthetase (uaagmda) | ATP + Ammonium + Undecaprenyl-diphospho-N-acetylmuramoyl-(N-acetylglucosamine)-L-ala-D-glu-meso-2,6-diaminopimeloyl-D-ala-D-ala -> ADP + H+ + phosphate + Undecaprenyl-diphospho-N-acetylmuramoyl-(N-acetylglucosamine)-L-alanyl-D-glutaminyl-meso-2,6-diaminopimeloyl-D-alanyl-D-alanine | cytosol | 6.3.1.2 | HMPREF9565_RS01465 or HMPREF9565_RS01430 | -
PEPGLY: Peptidoglycan subunit synthesis | Peptidoglycan polymer (n-1 subunits) + H+ + Undecaprenyl-diphospho-N-acetylmuramoyl-(N-acetylglucosamine)-L-ala-D-glu-meso-2,6-diaminopimeloyl-D-ala-D-ala -> Peptidoglycan polymer (n subunits) + CO2 + Undecaprenyl diphosphate | cytosol | - | HMPREF9565_RS09390 or HMPREF9565_RS07390 | -
UDCPDP: undecaprenyl-diphosphatase | H2O + Undecaprenyl diphosphate -> H+ + phosphate + Undecaprenyl phosphate | cytosol | 3.6.1.27 | HMPREF9565_RS05160 or WP_002516473.1 | -
TECAGE: Teichoic acid glucose substituted export | Peptidoglycan polymer (n-1 subunits) + Prenol-45n teichoic acid-glucose substituted <-> glycerol teichoic acid (n=45), linked, glucose substituted + Undecaprenyl phosphate | cytosol | - | - | -
TECAUE: Teichoic acid unsubstituted export | Peptidoglycan polymer (n-1 subunits) + Prenol-45n teichoic acid <-> glycerol teichoic acid (n=45), linked, unsubstituted + Undecaprenyl phosphate | cytosol | - | - | -
PGPGT: Polyglycerol-phosphate alpha-glucosyltransferase | Prenol-45n teichoic acid + 45 UDPglucose <-> 45 H+ + Prenol-45n teichoic acid-glucose substituted + 45 UDP | cytosol | - | - | -
ETHAAL: Ethanolamine ammonia-lyase | Ethanolamine -> Acetaldehyde + Ammonium | cytosol | 4.3.1.7 | WP_002514433.1 or HMPREF9565_RS08685 | -
G1PACT: glucosamine-1-phosphate N-acetyltransferase | Acetyl-CoA + D-Glucosamine 1-phosphate -> N-Acetyl-D-glucosamine 1-phosphate + CoA + H+ | cytosol | 2.3.1.157 | 765067.3.1242_5_4.peg or 765067.3.1868_5_4.peg | -
GLNSP1: glutamine synthetase (uaaAgld) | ATP + Ammonium + Undecaprenyl-diphospho-N-acetylmuramoyl-(N-acetylglucosamine)-L-alanyl-D-glutamyl-L-lysyl-D-alanyl-D-alanine -> ADP + H+ + phosphate + Undecaprenyl-diphospho-N-acetylmuramoyl-(N-acetylglucosamine)-L-alanyl-D-glutaminyl-L-lysyl-D-alanyl-D-alanine | cytosol | 6.3.1.2 | HMPREF9565_RS01430 or HMPREF9565_RS01465 | -
IHDUDPMG: isoheptadecanoyl-UDP-glucosyltransferase (monoglucosyl) | 1,2-Diisoheptadecanoyl-sn-glycerol + UDPglucose <-> H+ + Monoglucosyl-1,2 diisoheptadecanoylglycerol + UDP | cytosol | - | - | -
IHDUDPG: isoheptadecanoyl-UDP-glucosyltransferase (diglucosyl) | Monoglucosyl-1,2 diisoheptadecanoylglycerol + UDPglucose <-> Diglucosyl-1,2 diisoheptadecanoylglycerol + H+ + UDP | cytosol | - | - | -
TECA1SI17: isoheptadecanoyl-lipoteichoic acid synthesis (n=24), linked, unsubstituted | 24 CDPglycerol + Diglucosyl-1,2 diisoheptadecanoylglycerol <-> 24 CMP + 24 H+ + Isoheptadecanoyllipoteichoic acid (n=24), linked, unsubstituted | cytosol | 2.7.8.12 | - | -
TECA2SI17: Isoheptadecanoyl-lipoteichoic acid synthesis n=24 linked glucose substituted | Isoheptadecanoyllipoteichoic acid (n=24), linked, unsubstituted + 24 UDPglucose <-> 24 H+ + Isoheptadecanoyllipoteichoic acid (n=24), linked, glucose substituted + 24 UDP | cytosol | - | - | -
TECA3SI17: Isoheptadecanoyl-lipoteichoic acid synthesis n=24 unlinked D-alanine substituted | 24 D-alanine + 24 ATP + Isoheptadecanoyllipoteichoic acid (n=24), linked, unsubstituted -> 24 AMP + 24 H2O + Isoheptadecanoyllipoteichoic acid (n=24), linked, D-alanine substituted + 24 Diphosphate | cytosol | - | - | -
TECA5SI17: isoheptadecanoyl-lipoteichoic acid synthesis (n=24), linked, N-acetylglucosamine substituted | Isoheptadecanoyllipoteichoic acid (n=24), linked, unsubstituted + 24 UDP-N-acetyl-alpha-D-glucosamine(2-) <-> 24 H+ + Isoheptadecanoyllipoteichoic acid (n=24), linked, N-acetyl-D-glucosamine + 24 UDP | cytosol | 2.7.8.- | HMPREF9565_RS04190 | -
PGAMT: phosphoglucosamine mutase | D-Glucosamine 1-phosphate <-> D-Glucosamine 6-phosphate | cytosol | 5.4.2.10 | 765067.3.2347_3.peg | -
SUDPMGT: Stearoyl-UDP-glucosyltransferase monoglucosyl | 1,2-Diacyl-sn-glycerol (dioctadecanoyl, n-C18:0) + UDPglucose -> H+ + Monoglucosyl-1,2 distearoylglycerol + UDP | cytosol | - | - | -
SUDPDGT: Stearoyl-UDP-glucosyltransferase diglucosyl | Monoglucosyl-1,2 distearoylglycerol + UDPglucose -> Diglucosyl-1,2 distearoylglycerol + H+ + UDP | cytosol | - | - | -
TECA1S180: stearoyl-lipoteichoic acid synthesis (n=24), linked, unsubstituted | 24 CDPglycerol + Diglucosyl-1,2 distearoylglycerol <-> 24 CMP + 24 H+ + Stearoyllipoteichoic acid (n=24), linked, unsubstituted | cytosol | 2.7.8.12 | - | -
TECA2S180: Stearoyl-lipoteichoic acsd synthesis n=24 linked glucose substituted | Stearoyllipoteichoic acid (n=24), linked, unsubstituted + 24 UDPglucose <-> 24 H+ + Stearoyllipoteichoic acid (n=24), linked, glucose substituted + 24 UDP | cytosol | - | - | -
TECA3S180: Stearoyl-lipoteichoic acid synthesis n=24 unlinked D-alanine substituted | 24 D-alanine + 24 ATP + Stearoyllipoteichoic acid (n=24), linked, unsubstituted -> 24 AMP + 24 H2O + 24 Diphosphate + Stearoyllipoteichoic acid (n=24), linked, D-alanine substituted | cytosol | - | - | -
TECA5S180: stearoyl-lipoteichoic acid synthesis (n=24), linked, N-acetylglucosamine substituted | Stearoyllipoteichoic acid (n=24), linked, unsubstituted + 24 UDP-N-acetyl-alpha-D-glucosamine(2-) <-> 24 H+ + Stearoyllipoteichoic acid (n=24), linked, N-acetyl-D-glucosamine + 24 UDP | cytosol | 2.7.8.- | HMPREF9565_RS04190 | -
TECA1SAI17: anteisoheptadecanoyl-lipoteichoic acid synthesis (n=24), linked, unsubstituted | 24 CDPglycerol + Diglucosyl-1,2 dianteisoheptadecanoylglycerol <-> Anteisoheptadecanoyllipoteichoic acid (n=24), linked, unsubstituted + 24 CMP + 24 H+ | cytosol | 2.7.8.12 | - | -
TECA2SAI17: Anteisoheptadecanoyl-lipoteichoic acid synthesis n=24 linked glucose substituted | Anteisoheptadecanoyllipoteichoic acid (n=24), linked, unsubstituted + 24 UDPglucose <-> Anteisoheptadecanoyllipoteichoic acid (n=24), linked, glucose substituted + 24 H+ + 24 UDP | cytosol | - | - | -
TECA3SAI17: Anteisoheptadecanoyl-lipoteichoic acid synthesis n=24 unlinked D-alanine substituted | Anteisoheptadecanoyllipoteichoic acid (n=24), linked, unsubstituted + 24 D-alanine + 24 ATP -> Anteisoheptadecanoyllipoteichoic acid (n=24), linked, D-alanine substituted + 24 AMP + 24 H2O + 24 Diphosphate | cytosol | - | - | -
TECA5SAI17: anteisoheptadecanoyl-lipoteichoic acid synthesis (n=24), linked, N-acetylglucosamine substituted | Anteisoheptadecanoyllipoteichoic acid (n=24), linked, unsubstituted + 24 UDP-N-acetyl-alpha-D-glucosamine(2-) <-> Anteisoheptadecanoyllipoteichoic acid (n=24), linked, N-acetyl-D-glucosamine + 24 H+ + 24 UDP | cytosol | 2.7.8.- | HMPREF9565_RS04190 | -
TECA5S140: myristoyl-lipoteichoic acid synthesis (n=24), linked, N-acetylglucosamine substituted | Myristoyllipoteichoic acid (n=24), linked, unsubstituted + 24 UDP-N-acetyl-alpha-D-glucosamine(2-) <-> 24 H+ + Myristoyllipoteichoic acid (n=24), linked, N-acetyl-D-glucosamine + 24 UDP | cytosol | 2.7.8.- | HMPREF9565_RS04190 | -
TECA5S160: palmitoyl-lipoteichoic acid synthesis (n=24), linked, N-acetylglucosamine substituted | Palmitoyllipoteichoic acid (n=24), linked, unsubstituted + 24 UDP-N-acetyl-alpha-D-glucosamine(2-) <-> 24 H+ + Palmitoyllipoteichoic acid (n=24), linked, N-acetyl-D-glucosamine + 24 UDP | cytosol | 2.7.8.- | HMPREF9565_RS04190 | -
TECA5SAI15: anteisopentadecanoyl-lipoteichoic acid synthesis (n=24), linked, N-acetylglucosamine substituted | Anteisopentadecanoyllipoteichoic acid (n=24), linked, unsubstituted + 24 UDP-N-acetyl-alpha-D-glucosamine(2-) <-> Anteisopentadecanoyllipoteichoic acid (n=24), linked, N-acetyl-D-glucosamine + 24 H+ + 24 UDP | cytosol | 2.7.8.- | HMPREF9565_RS04190 | -
TECA5SI14: isotetradecanoyl-lipoteichoic acid synthesis (n=24), linked, N-acetylglucosamine substituted | Isotetradecanoyllipoteichoic acid (n=24), linked, unsubstituted + 24 UDP-N-acetyl-alpha-D-glucosamine(2-) <-> 24 H+ + Isotetradecanoyllipoteichoic acid (n=24), linked, N-acetyl-D-glucosamine + 24 UDP | cytosol | 2.7.8.- | HMPREF9565_RS04190 | -
TECA5SI15: isopentadecanoyl-lipoteichoic acid synthesis (n=24), linked, N-acetylglucosamine substituted | Isopentadecanoyllipoteichoic acid (n=24), linked, unsubstituted + 24 UDP-N-acetyl-alpha-D-glucosamine(2-) <-> 24 H+ + Isopentadecanoyllipoteichoic acid (n=24), linked, N-acetyl-D-glucosamine + 24 UDP | cytosol | 2.7.8.- | HMPREF9565_RS04190 | -
TECA5SI16: isohexadecanoyl-lipoteichoic acid synthesis (n=24), linked, N-acetylglucosamine substituted | Isohexadecanoyllipoteichoic acid (n=24), linked, unsubstituted + 24 UDP-N-acetyl-alpha-D-glucosamine(2-) <-> 24 H+ + Isohexadecanoyllipoteichoic acid (n=24), linked, N-acetyl-D-glucosamine + 24 UDP | cytosol | 2.7.8.- | HMPREF9565_RS04190 | -
UAPGR: UDP-N-acetylenolpyruvoylglucosamine reductase | H+ + NADPH + UDP-N-acetyl-3-O-(1-carboxyvinyl)-D-glucosamine -> NADP+ + UDP-N-acetylmuramate | cytosol | 1.1.1.158 | WP_002526486.1 or HMPREF9565_RS00075 | -
UAMAS: UDP-N-acetylmuramoyl-L-alanine synthetase | L-alanine + ATP + UDP-N-acetylmuramate -> ADP + H+ + phosphate + UDP-N-acetylmuramoyl-L-alanine | cytosol | 6.3.2.8 | HMPREF9565_RS01890 or WP_002515672.1 | -
UAMAGS: UDP-N-acetylmuramoyl-L-alanyl-D-glutamate synthetase | ATP + D-Glutamate + UDP-N-acetylmuramoyl-L-alanine -> ADP + H+ + phosphate + UDP-N-acetylmuramoyl-L-alanyl-D-glutamate | cytosol | 6.3.2.9 | HMPREF9565_RS01875 | -
AMAGLL: UDP-N-acetylmuramoyl-L-alanyl-D-glutamate:L-lysine ligase | ATP + L-lysine + UDP-N-acetylmuramoyl-L-alanyl-D-glutamate <-> ADP + H+ + phosphate + UDP-N-acetylmuramoyl-L-alanyl-alpha-D-glutamyl-L-lysine | cytosol | - | WP_002517401.1 or HMPREF9565_RS05670 | -
UAAGDS: UDP-N-acetylmuramoyl-L-alanyl-D-glutamyl-meso-2,6-diaminopimelate synthetase | meso-2,6-Diaminoheptanedioate + ATP + UDP-N-acetylmuramoyl-L-alanyl-D-glutamate -> ADP + H+ + phosphate + UDP-N-acetylmuramoyl-L-alanyl-D-gamma-glutamyl-meso-2,6-diaminopimelate | cytosol | 6.3.2.13 | HMPREF9565_RS01860 | -
UGMDDS: UDP-N-acetylmuramoyl-L-alanyl-D-glutamyl-meso-2,6-diaminopimeloyl-D-alanyl-D-alanine synthetase | D-Alanyl-D-alanine + ATP + UDP-N-acetylmuramoyl-L-alanyl-D-gamma-glutamyl-meso-2,6-diaminopimelate -> ADP + H+ + phosphate + UDP-N-acetylmuramoyl-L-alanyl-D-glutamyl-meso-2,6-diaminopimeloyl-D-alanyl-D-alanine | cytosol | 6.3.2.15 | - | -
UDCPDPS: Undecaprenyl diphosphate synthase | Farnesyl diphosphate + 8 Isopentenyl diphosphate -> 8 Diphosphate + Undecaprenyl diphosphate | cytosol | 2.5.1.31 | - | -
URFGTT | 2-Octaprenyl-6-methoxy-1,4-benzoquinone + S-Adenosyl-L-methionine -> 2-Octaprenyl-3-methyl-6-methoxy-1,4-benzoquinone + S-Adenosyl-L-homocysteine + H+ | cytosol | 2.1.1.- | 765067.3.47_13.peg | -